Exchange/demand reaction in Salmonella enterica subsp enterica serovar Montevideo str 531954
Subsystem of AGORA2 Salmonella enterica subsp enterica serovar Montevideo str 531954, a genome-scale metabolic model of Salmonella enterica subsp enterica serovar Montevideo str 531954, version 2.01. It holds 538 reactions and 110 genes.

- ATP + H2O => ADP + H+ + phosphate in the cytosol. Demand for ATP, Cytosolic, no gene assigned.
- => DNA replication in the cytosol. DNA replication, encoded by SEEM954_RS26920 and unknown gene and SEEM954_RS29245 and SEEM954_RS30135 and unknown gene and (WP_000918870.1 or SEEM954_RS22160) and SEEM954_RS25055 and unknown gene and SEEM954_RS36380 and SEEM954_RS32190 and unknown genes and (WP_001281271.1 or SEEM954_RS38330) and SEEM954_RS39065 and SEEM954_RS26245 and SEEM954_RS34820 and (WP_000059093.1 or SEEM954_RS25060) and SEEM954_RS42065 and unknown genes and (SEEM954_RS25045 or WP_000072047.1) and SEEM954_RS25580 and SEEM954_RS22015.
- => Protein biosynthesis in the cytosol. Protein biosynthesis, encoded by SEEM954_RS36405 and SEEM954_RS23265 and SEEM954_RS36690 and SEEM954_RS23180 and SEEM954_RS23255 and SEEM954_RS40040 and SEEM954_RS22595 and SEEM954_RS32115 and SEEM954_RS30145 and SEEM954_RS23300 and SEEM954_RS22790 and SEEM954_RS24565 and SEEM954_RS23190 and SEEM954_RS23260 and SEEM954_RS39550 and SEEM954_RS32930 and SEEM954_RS23155 and SEEM954_RS41385 and SEEM954_RS33480 and SEEM954_RS23215 and SEEM954_RS23185 and (SEEM954_RS23465 or SEEM954_RS28135) and SEEM954_RS32945 and SEEM954_RS36305 and unknown gene and SEEM954_RS23170 and SEEM954_RS24220 and SEEM954_RS27710 and unknown gene and SEEM954_RS26520 and SEEM954_RS39000 and SEEM954_RS0121455 and SEEM954_RS32925 and SEEM954_RS27720 and SEEM954_RS23175 and SEEM954_RS40390 and SEEM954_RS26530 and SEEM954_RS37860 and SEEM954_RS40025 and (WP_001285165.1 or SEEM954_RS23100) and SEEM954_RS32645 and SEEM954_RS36650 and SEEM954_RS23205 and SEEM954_RS24570 and SEEM954_RS31470 and unknown gene and SEEM954_RS23305 and SEEM954_RS0120885 and SEEM954_RS23270 and SEEM954_RS24225 and SEEM954_RS23210 and SEEM954_RS23135 and SEEM954_RS23240 and SEEM954_RS22590 and SEEM954_RS26525 and SEEM954_RS23145 and SEEM954_RS23230 and SEEM954_RS22795 and SEEM954_RS31295 and SEEM954_RS23150 and SEEM954_RS27725 and (SEEM954_RS29175 or SEEM954_RS23160) and SEEM954_RS32935 and unknown gene and SEEM954_RS29410 and SEEM954_RS23220 and SEEM954_RS23250 and SEEM954_RS28025 and SEEM954_RS22495 and SEEM954_RS32940 and SEEM954_RS23200 and SEEM954_RS23225 and SEEM954_RS23195 and (SEEM954_RS29170 or SEEM954_RS26250) and SEEM954_RS23235 and SEEM954_RS22155 and SEEM954_RS23245.
- => RNA transcription in the cytosol. RNA transcription, encoded by SEEM954_RS38815 and (WP_001031038.1 or SEEM954_RS22515) and (WP_000239725.1 or SEEM954_RS25065) and SEEM954_RS23140 and (SEEM954_RS22165 or WP_001120162.1) and unknown gene and SEEM954_RS39835 and SEEM954_RS40030 and unknown gene and SEEM954_RS26540 and SEEM954_RS26535 and unknown gene and SEEM954_RS22130.
Boundary reactions, cytosol, leaves the system: 4-Hydroxy-benzyl alcohol; 5-deoxyribose; 5-Methylthio-D-ribose; S-Adenosyl-4-methylthio-2-oxobutanoate; Hydroquinone; Sodium; Biotin; 5-Deoxyadenosine; [ThiS protein].
Boundary reactions, cytosol, both ways: 4,5-dihydroxy-2,3-pentanedione; Produced biomass; Peptidoglycan polymer (n-1 subunits); 5,6-Dimethylbenzimidazole; Sulfur; Thiocarboxy-[ThiS protein].
Boundary reactions, extracellular space, both ways: (S)-propane-1,2-diol; 1,5-Diaminopentane; 1-hydroxy S-ibuprofen; 1-hydroxy S-ibuprofen-glucuronide; 1-OH-midazolam-glucuronide; 1-OH-midazolam; 2-Dehydro-3-deoxy-D-gluconate; 2-Demethylmenaquinone 8; 2-hydroxy-atorvastatin-acid / ortho-hydroxy-atorvastatin acid; 2-hydroxy-atorvastatin-acyl-glucuronide; 2-hydroxy-atorvastatin-lactone / ortho-hydroxy-atorvastatin lactone; 2-hydroxy-atorvastatin-lactone-glucuronide; 2-hydroxy-S-ibuprofen; 2-hydroxy S-ibuprofen-glucuronide; 2-Hydroxycarbamazepine; 2-Hydroxy Carbamazepine Glucuronide; 2-Hydroxymetronidazole; 2-Hydroxymetronidazole Glucuronide; (3,4-dihydroxyphenyl)acetate; L-dopa; 3-hydroxy S-ibuprofen; 3-hydroxy S-ibuprofen-glucuronide; 3-Hydroxyphenylacetate; 3-methoxy-acetaminophen; 3-Hydroxycarbamazepine; 3-Hydroxy Carbamazepine Glucuronide; 3-Hydroxydesloratadine; 3-Hydroxydesloratadine Glucuronide; 3-Hydroxy N-Desethylamiodarone (3-Hydroxy_MDEA) (M8); 3-Hydroxy N-Desethylamiodarone Glucuronide (3-Hydroxy_MDEA_Glc) (M15); 3-Hydroxymorphinan; 3-Hydroxymorphinan O-Glucuronide; 4-Aminobutanoate; 4-Dehydroxytempol; 4-Dehydroxytempol 1-O-Glucuronide; 4-OH-midazolam-glucuronide; (4-hydroxyphenyl)acetaldehyde; 4-Hydroxydiclofenac; 4-Hydroxydiclofenac Glucuronide; 4-Hydroxybenzyl Ketoprofen; 4-Hydroxybenzyl Ketoprofen Glucuronide; 4-Hydroxy Levamisole (M1); 4-Hydroxy Levamisole Glucuronide; 4-Hydroxymethamphetamine; 4-Hydroxymethamphetamine Glucuronide; 4-Hydroxypropanolol; 4-Hydroxypropranolol Glucuronide; 4-Hydroxytriazolam; 4-Hydroxy Triazolam Glucuronide; 4-Hydroxyvoriconazole; 4-Hydroxyvoriconazole Glucuronide; 4-OH-midazolam; 5-Fluorouracil; 5-Hydroxy-Sulfapyridine; 5-Hydroxy-Sulfapyridine-O-Glucuronide; 5-hydroxy-fluvastatin; 5-hydroxy-fluvastatin-glucuronide; 6-beta-OH-gliclazide; 6-beta-OH-gliclazide-glucuronide; 6-hydroxy-fluvastatin; 6-hydroxy-fluvastatin-glucuronide; 7-beta-OH-gliclazide; 7-beta-OH-gliclazide-glucuronide; 7-hydroxy-Efavirenz; 7-hydroxy-Efavirenz Glucuronide; 8,14-Dihydroxyefavirenz; 8,14-Dihydroxyefavirenz Glucuronide; 8-hydroxy-Efavirenz; 8-hydroxy-Efavirenz Glucuronide; chenodeoxycholate; N-Hydroxylated Phenacetin; N-Hydroxylated Phenacetin Glucuronide; R-6-Hydroxywarfarin; R-6-Hydroxywarfarin Glucuronate; R-7-Hydroxywarfarin; R-7-Hydroxy Warfarin Glucuronate; R-8-Hydroxywarfarin; R-8-Hydroxywarfarin Glucuronate; S-4-Hydroxywarfarin; S-4-Hydroxywarfarin Glucuronate; S-6-Hydroxywarfarin; S-6-Hydroxywarfarin Glucuronate; Acetate; Acetyl 4-Aminobenzoylglycine; Acetyl 4-Aminobenzoylglycine Glucuronide; Acetaldehyde; N-acetyl-D-glucosamine; acetaminophen/ paracetamol; Acetaminophen Glucuronide; Acetaminophen glucuronide; N-acetylneuraminate; Adenine; Adenosine; Adenosylcobalamin; 2-Oxoglutarate; D-alanine; L-alanine; L-alanyl-L-aspartate; L-alanyl-L-glutamine; L-alanyl-L-glutamate; L-alanylglycine; L-alanyl-L-histidine; L-alanyl-L-leucine; L-alanyl-L-threonine; 4-Hydroxyalprazolam; 4-Hydroxyalprazolam Glucuronide; Alpha-Hydroxyalprazolam; Alpha-Hydroxyalprazolam Glucuronide; Desmethylalfentanil (AM14); Desmethylalfentanil Glucuronide (AM14 Glucuronide); AM1c (cyclosporine); AM1c-glucuronide (cyclosporine); N-(4-Hydroxyphenyl)Propanamide (AM5); N-(4-Hydroxyphenyl)Propanamide Glucuronide (AM5 Glucuronide); Desmethylnoralfentanil (AM6); Desmethylnoralfentanil Glucuronide (AM6 Glucuronide); Amiodarone; Carboxylamiodarone (M12); Carboxylamiodarone Glucuronide (M19); Amiodarone Glucuronide (M16); 4-Aminobenzoylglycine; 4-Aminobenzoylglycine Glucuronide; Oxidation Product Of M3 M6; Amantadine M6 Glucuronide; L-arabinose; Arabinotriose; Arbutin; L-arginine; L-aspartate; atorvastatin-acid; atorvastatin-acyl-glucuronide / G2; atorvastatin-ether-glucuronide -G1; atorvastatin-lactone; atorvastatin-lactone-ether-glucuronide / G3; (R)-3-hydroxybutyrate; (Bis-(P-Hydroxyphenyl)-Pyridyl-2-Methane; Bis-(P-Hydroxy-Phenyl)-Pyridyl-2-Methane Glucuronide; BILR 355; BILR M10; BILR M12; BILR M14; BILR M15; BILR M16; BILR M7; Bosentan; Bosentan Glucuronide; benzoate; Benzoic Acid Glucuronide; Benzamide; calcium(2+).
Boundary reactions, extracellular space, both ways: S-carboxy ibuprofen; S-carboxy ibuprofen glucuronide; Cob(I)alamin; Cob(II)alamin; Carbamazepine; Carbamazepine Glucuronide; Cadmium; CD6168; CD6168 Glucuronide; L-cysteinylglycine; Chloramphenicol; Chloramphenicol 3-Glucuronide; Cholate; Citrate; Chloride; Celecoxib; Carboxycelecoxib; Carboxycelecoxib Glucuronide; Celecoxib Glucuronide; Clopidogrel Carboxylic Acid; Clopidogrel Acyl-Beta-D-Glucuronide; Carbon dioxide; Co2+; L-Carnitine; cerivastatin-M1; cerivastatin-M23; cytosine; Cu2+; cerivastatin-M1-glucuronide; cerivastatin-M23-glucuronide; L-cysteine; Cytidine; Deaminated Amiodarone (M5); Deaminated Amiodarone Glucuronide (M14); 2-deoxyadenosine; Diclofenac; Diclofenac Acyl Glucuronide; deoxycholic acid; Deoxycytidine; Di-N-Desethylamiodarone (DDEA); Di-N-Desethylamiodarone Glucuronide Conjugate (DDEA_Glc); Desmethylastemizole; Desmethylastemozole Glucuronide; Gemcitabine; 2,2-Difluorodeoxyuridine; glycochenodeoxycholate; Deoxyguanosine; 5,6-Dihydro-5-fluorouracil; Digoxin; Digoxin 16-Glucuronide; Deoxyinosine; Deleobuvir; Deleobuvir Glucuronide; Dimethyl sulfide; Dimethyl sulfoxide; 5-O-Desmethyl Donepezil; 6-O-Desmethyldonepezil; Donepezil Metabolite M11; Donepezil Metabolite M12; Donepezil Metabolite M13; Donepezil Metabolite M14; Donepezil Metabolite M9; Etravarine Dihydroxylated (M4, M5, M6); Etravarine Dihydroxylated Glucuronide; Dihydroxyvoriconazole; Dihydroxyvoriconazole Glucuronide; Dopamine; 2-deoxy-D-ribose; Deoxyuridine; Dextrorphan; Dextrorphan O-Glucuronide; Efavirenz; Efavirenz Glucuronide; Eltrombopag; Eltrombopag Glucuronide (M2); Eltrombopag M3 (Glucuronide Conjugate); Eltrombopag M4 (Glucuronide Conjugate); Estradiol c; 17beta-estradiol 3-glucosiduronic acid; Estriol c; 16-Glucuronide-estriol; Estrone cytosol; estrone 3-glucosiduronic acid; Ethanolamine; Ethanol; Ezetimibe; Ezetimibe Glucuronide; 5-Fluorocytosine; Fe2+; Fe3+; Ferrichrome; Formate; D-Fructose; L-Fucose 1-phosphate; L-fucose; Fumarate; fluvastatin; fluvstatin-glucuronide; des-isopropyl-dihydro-fluvastatin-tetranor; des-isopropyl-dihydro-fluvastatin-tetranor-glucuronide; D-Glucose 6-phosphate; D-Galactose; D-Galactarate; galactitol; D-Galacturonate; D-Glucosamine; gamma-butyrobetaine; glycolaldehyde; glycocholate; glucuronide-conjugate of 3-methoxy-acetaminophen; D-glucose; D-gluconate; D-glucarate(2-); D-glucuronate; L-glutamine; Galantamine; Galantamine Glucuronide; L-glutamate; Glycine; Glycyl-L-asparagine; Glycyl-L-aspartate; glycine betaine; Glycerol; Glycerol 3-phosphate; Gly-Cys; Glycyl-L-glutamine; Glycyl-L-glutamate; Glycylleucine; Glycyl-L-methionine; Glycylphenylalanine; Glycylproline; Glycyl-L-tyrosine; Gemfibrozil; Gemfibrozil 1-O-Beta-Glucuronide; Gemfibrozil M1 (4-Ring Hydroxylated Metabolite); Gemfibrozil M2 (Benzyl Alcohol Metabolite); Gemfibrozil M3 (Benzoic Acid Metabolite); M3 Glucuronide; M2 Glucuronide; M1 Glucuronide; Guanosine; glucuronide-thiomethyl-acetaminophen conjugate; proton; Water; Hydrogen sulfide; Hexadecanoate (n-C16:0); Hg2+; L-histidine; Hesperetin; Hesperetin 3,7-Diglucuronide.
Boundary reactions, extracellular space, both ways: Hesperetin 3-O-Glucuronide (Aglycone Of Hesperidin); Hesperetin 3-O-Sulfate; Hesperetin 3-O-Glucuronide 7-Sulfate; Hesperetin 7-O-Glucuronide (Aglycone Of Hesperidin); Hesperetin 7-O-Sulfate; Hesperetin 7-O-Glucuronide 3-Sulfate; Hypoxanthine; ibuprofen-S; ibuprofen acyl glucuronide; L-Idonate; L-isoleucine; Indomethacin; Indomethacin Glucuronide; Inosine; Indinavir; Indanyl Glucuronide M1; Isosorbide 5-Mononitrate; Isosorbide 5-Mononitrate 2-Beta-D-Glucuronide; potassium; Ketoprofen (2-(3-Benzoylphenyl)Propionic Acid); Ketoprofen Glucuronide; D-lactate; L-lactate; L-leucine; Losartan-E3174/ losartan-M6; Losartan; Losartan-N1-glucuronide; Losartan-M4 (glucuronide derivative); Losartan-N2-glucuronide / Losartan-M7; L-lysine; L-malate; Maltose; Maltohexaose; maltotriose; D-Mannose; D-Mannose 6-phosphate; mannotriose (beta-1,4); Midazolam; Midazolam Glucuronide; Midazolam-Glucuronide; Melibiose; methanol; D-Methionine; L-methionine; L-methionyl-L-alanine; L-methionine-R-sulfoxide; L-Methionine Sulfoxide; magnesium; Misonidazole; Misonidazole Glucuronide; Mn2+; D-Mannitol; Menaquinone 8; Morphine; Morphine 3-Glucuronide; Morphine 6-Glucuronide; Metronidazole; Metronidazole Beta-D-Glucuronide; Sodium; Ammonium; nickel; NMN; Nitrite; Nitrate; Nisoldipine (M5); Nisoldipine (M5) Glucuronide; Norverapamil; Norverapamil Glucuronide; O2; Oxaloacetate; octadecanoate (n-C18:0); O-Desmethylepigalantamine; O-Desmethylepigalantamine Glucuronide; O-Desmethylgalantamine; O-Desmethylgalantamine Glucuronide; Etravarine Monohydroxylated (M1, M2, M3); Etravarine Monohydroxylated Glucuronide (M7); P-Hydroxyphenobarbital; Phenobarbital O-Glucuronide; Ornithine; oxalate(2-); Lead; p-Cresol; L-phenylalanine; Protoheme; p-hydroxyphenylpropionic acid; 3-(3-Hydroxyphenyl)Propionate Glucuronide; Phenacetin Glucuronide; hydrogenphosphate; Pimelate; (R)-Pantothenate; Propionate; Diphosphate; Phenylpropanoate; L-proline; Probenecid; Probenecid Acyl Beta-D-Glucuronide; Prontosil; Prontosil Glucuronide; Propranolol; Propranolol Glucuronide; Paroxetine Mi; Paroxetine Mii; Paroxetine Mii Glucuronide; Paroxetine Mi Glucuronide; Putrescine; pitavastatin; pitavastatin-glucuronide; pravastatin; pravastatin glucuronide; Pyruvate; R406; Lactam N-Glucuronide Of R406; R529; Glucuronide R529; Regorafenib; regorafenib-N-ß-glucuronide; Repaglinide; Repaglinide Acyl-Beta-D-Glucuronide; D-ribose; L-Rhamnose; SKF 104557 (N-Despropyl Ropinirole); SKF 104557 Carbamyl Glucuronide; SKF 96990; SKF 96990 Glucuronide; Hydroxy Ropinirole; SKF 89124 Glucuronide; rosuvastatin; rosuvastatin-glucuronide; Salicin; Sb-611855 (Intermediate Of M3); Sb_Y (Intermediate Of M4); D-glucitol; SCH 488128; SCH 57871; SCH 57871 Glucuronide; selenate; selenite; D-serine; L-serine; Nw 1689 (N-Dealkylated Safinamide); Nw 1689 Acyl Glucuronide; Sulfathiazole; Sulfathiazole Glucuronide; Siroheme; simvastatin-acyl-glucuronide; 2-Sulfamoylacetylphenol; 2-Sulfamoylacetylphenol Glucuronide; simvastatin dihydroxy acid form; SN-38.
Boundary reactions, extracellular space, both ways: SN38 glucuronide; sulfate; Spermidine; Sulfinpyrazone; Sulfinpyrazone Glucuronide; Sulfinpyrazone Sulfone; Sulfinpyrazone Sulfone Glucuronide; Sitagliptin; Sitagliptin M3 (Ether Glucuronide Conjugate Of A Hydroxylated Derivative); Sitagliptin M4 (N-Carbomyl Glucuronide Conjugate); Succinate; Sucrose; N-(2-Methyl-3-Chlorophenyl)-Anthranilic Acid; Taurine; taurocholate; taurochenodeoxycholate; Taurodeoxycholic acid; Troglitazone; Troglitazone Glucuronide; Thiamin; L-threonine; thiomethyl-sulphoxide-conjugate-acetaminophen; Thymidine; Tolfenamic Acid; Tolfenamic Acid 1A; Tolfenamic Acid 1B; Tolfenamic Acid 1X; Tolfenamic Acid 2; Tolfenamic Acid 2A; Tolfenamic Acid 3; Tolfenamic Acid 4; N-(2-Hydroxymethyl-3-Chlorophenyl)-Anthranilic Acid; N-(2-Hydroxymethyl-3-Chloro-4-Hydroxyphenyl)-Anthranilic Acid; N-(2-Formyl-3-Chlorophenyl) Anthranilic Acid; N-(2-Methyl-3- Chloro-4-Hydroxyphenyl)-Anthranilic Acid; Tolfenamic Acid M4A; N-(2-Methyl-3-Chloro-5-Hydroxyphenyl)-Anthranilic Acid; Tolfenamic Acid M5A; Tolfenamic Acid M5B; N-(2-Carboxy-3-Chlorophenyl)-Anthranilic Acid; N-(2-Methyl-3-Chloro-4-Metoxyphenyl)-Anthranilic Acid; Telmisartan; Telmisartan Glucuronide; trimethylamine; thiomethyl-conjugate-acetaminophen; Trimethylamine N-oxide; Tolcapone; Tolcapone N-Acetyl Amino Metabolite; Tolcapone N-Acetyl Amino Glucuronide; Tolcapone Amine Derivative; Tolcapone Amine Glucuronide; Tolcapone 3-Beta-D-Glucuronide; Tempol 1-O-Glucuronide And 4-O-Glucoside; Tempol 4-O-Glucoside; Tempol 4-O-Glucuronide; Tempol Hydroxylamine; Trehalose; L-tryptophan; thiomethyl-sulphoxide-acetaminophen-glucuronide; thiosulfate(2-); tetradecanoate (n-C14:0); L-tyrosine; uracil; Uridine; L-valine; Xanthine; xanthosine; aldehydo-D-xylose; Zinc.